Lysine degradation in Lactiplantibacillus plantarum WCFS1
Subsystem of Lactobacillus_SEED_model (SystemsBioinformatics/pub-data), a genome-scale metabolic model of Lactiplantibacillus plantarum WCFS1. It holds 3 reactions and 2 genes.
The model file names no subsystems; reactions are grouped by the subsystem or pathway that their identifiers have in BiGG, VMH, KEGG or MetaCyc, so a group may be only a fragment of its pathway.

1. L 3 Aminobutyryl CoA ammonia lyase, EC 4.3.1.14
   L-3-Aminobutyryl-CoA ⇌ H+ + NH3 + Crotonyl-CoA  (cytosol_0)
   Genes: lp_2776
   Note: PROTEIN_ASSOCIATION:lp_2776

2. R04175
   2-Oxo-6-aminocaproate → H+ + H2O + delta1-Piperideine-2-carboxylate  (cytosol_0)
   Genes: unknown gene
   Note: PROTEIN_ASSOCIATION:Unknown

3. N2 D 1 carboxylethyl L lysine NADP plus oxidoreductase L lysine forming, EC 1.5.1.16
   H2O + NADP + Lysopine ⇌ H+ + Pyruvate + NADPH + L-Lysine  (cytosol_0)
   Genes: lp_0561
   Note: PROTEIN_ASSOCIATION:lp_0561